AGORA2 Enterococcus faecalis UAA943, a genome-scale metabolic model of Enterococcus faecalis UAA943: subsystems with one or two reactions

Benzoate degradation
1. 4-oxalocrotonate tautomerase (2HMCOXT), EC 5.3.2.6
   2-Hydroxymuconate <=> 4-Oxalocrotonate  (cytosol)
   Genes: SCU_RS15490

Aminobenzoate degradation
1. 4-Nitrophenyl phosphate phosphohydrolase (4NTPPH2), EC 3.1.3.1, 3.1.3.2, 3.1.3.41
   4-nitrophenyl phosphate(2-) + H2O => H+ + phosphate + 4-Hydroxynitrobenzene, p-Nitrophenol  (cytosol)
   Genes: SCU_RS16000

Ascorbate and aldarate metabolism
1. L-ascorbate 6-phosphate lactonase (ASCBPL), EC 3.1.1.-
   L-ascorbate-6-phosphate + H2O => 3-keto-L-gulonate-6-phosphate + H+  (cytosol)
   Genes: SCU_RS08980

Nucleotide sugar metabolism
1. Glucose-1-Phosphate Thymidylyltransferase (G1PTT), EC 2.7.7.24
   dTTP + D-Glucose 1-phosphate + H+ => dTDP-glucose(2-) + Diphosphate  (cytosol)
   Genes: SCU_RS13295
2. DTDPglucose 4, 6-Dehydratase (TDPGDH), EC 4.2.1.46
   dTDP-glucose(2-) => dTDP-4-dehydro-6-deoxy-alpha-D-glucose(2-) + H2O  (cytosol)
   Genes: SCU_RS13285 or SCU_RS13200

tRNA Charging
1. glutamyl-tRNA reductase (GLUTRR), EC 1.2.1.70
   L-Glutamyl-tRNA(Glu) + H+ + NADPH => L-Glutamate 1-semialdehyde + NADP+ + tRNA (Glu)  (cytosol)
2. Glutamyl-tRNA synthetase (GLUTRS), EC 6.1.1.17
   ATP + L-glutamate + tRNA (Glu) => AMP + L-Glutamyl-tRNA(Glu) + Diphosphate  (cytosol)
   Genes: SCU_RS03895

Tetrahydrobiopterin metabolism
1. GTP Cyclohydrolase I (GTPCI), EC 3.5.4.16
   GTP + H2O => 7,8-dihydroneopterin 3-triphosphate(4-) + Formate + H+  (cytosol)
   Genes: 1157377.3.2737_1.peg

Miscellaneous
1. Carboxylic Acid Dissociation (H2CO3D), EC 4.2.1.1
   CO2 + H2O <=> H+ + Bicarbonate  (cytosol)

Selenoamino acid metabolism
1. Cystathionine Gamma-Lyase (HMR_7137), EC 4.4.1.1
   H2O + selenomethionine <=> 2-Oxobutanoate + Methaneselenol + Ammonium  (cytosol)
   Genes: 1157377.3.301.peg
2. Selenophosphate Synthase (SELNPS), EC 2.7.9.3
   ATP + H2O + Selenide => AMP + phosphate + Selenophosphate  (cytosol)
   Genes: SCU_RS14390

Biosynthesis of siderophore group nonribosomal peptides
1. isochorismatase (ICHORT), EC 3.3.2.1
   H2O + Isochorismate => 2,3-Dihydro-2,3-dihydroxybenzoate + Pyruvate  (cytosol)
   Genes: SCU_RS16525

Unassigned
1. Oxaloacetate Decarboxylase (OAADC), EC 1.1.1.38, 1.1.1.40, 4.1.1.-, 4.1.1.3
   H+ + Oxaloacetate => CO2 + Pyruvate  (cytosol)
   Genes: SCU_RS03615 or SCU_RS03655 or SCU_RS03650 or SCU_RS03610
2. ATP:(R)-Glycerate 3-Phosphotransferase Ec:2.7.1.31 (r0339)
   ATP + D-glycerate => 3-Phospho-D-glycerate + ADP + H+  (cytosol)
   Genes: SCU_RS14750

Oxidative phosphorylation
1. Inorganic Diphosphatase (PPA), EC 3.6.1.1
   H2O + Diphosphate => H+ + 2 phosphate  (cytosol)
   Genes: SCU_RS11005

Lipoate metabolism
1. RE1944 (RE1944C), EC 2.3.1.65
   ATP + Lipoate <=> lipoyl-AMP(1-) + Diphosphate  (cytosol)
   Genes: SCU_RS05645 or SCU_RS15195

Lipopolysaccharide biosynthesis
1. dTDP-4-dehydrorhamnose reductase, reversible (TDPDRRr), EC 1.1.1.133
   dTDP-4-dehydro-6-deoxy-L-mannose(2-) + H+ + NADPH <=> dTDP-L-rhamnose + NADP+  (cytosol)
   Genes: SCU_RS13280

Others
1. Peptide-methionine thioredoxin-disulfide S-oxidoreductase (TRDOXOX)
   H2O + Peptide-L-methionine + Oxidized thioredoxin <=> Peptide-L-methionine (R)-S-oxide + Reduced thioredoxin  (cytosol)
   Genes: SCU_RS16860

Sulfur metabolism
1. Thioredoxin reductase (EC 1.8.1.9) (TRDRr)
   H+ + NADPH + Oxidized thioredoxin <=> NADP+ + Reduced thioredoxin  (cytosol)
   Genes: SCU_RS10020 or SCU_RS15740